SRR9205627.asm1 (Gibbons-Lab/2021_microbiome_course_data): Transport, extracellular
Organism: an organism or community that the file does not name
43 reactions and 30 genes.
The model file names no subsystems; reactions are grouped by the subsystem or pathway that their identifiers have in BiGG, VMH, KEGG or MetaCyc, so a group may be only a fragment of its pathway.

- L Arabinitol [extracellular space] <-> L Arabinitol [cytosol]. L arabinitol transport via passive diffusion, no gene assigned. MetaNetX MNXR95190.
- Acetaldehyde [extracellular space] <-> Acetaldehyde [cytosol]. Acetaldehyde reversible transport, spontaneous (no gene). MetaNetX MNXR95212.
- N-Acetyl-L-glutamate [cytosol] <-> N-Acetyl-L-glutamate [extracellular space]. Transport of N-Acetyl-L-Glutamate, Diffusion, no gene assigned.
- L-Alanine [extracellular space] + H+ [extracellular space] -> L-Alanine [cytosol] + H+ [cytosol]. L alanine reversible transport via proton symport, encoded by k141_3_29. Rhea 29443, 29444; MetaNetX MNXR95704.
- L-Alanine [extracellular space] + Sodium [extracellular space] -> L-Alanine [cytosol] + Sodium [cytosol]. Alanine-Sodium symporter, encoded by k141_3_29 or k141_87_59. Rhea 29283, 29284; MetaNetX MNXR95692.
- L-Asparagine [extracellular space] + Sodium [extracellular space] -> L-Asparagine [cytosol] + Sodium [cytosol]. L-asparagine transport in via sodium symport, encoded by k141_87_59. MetaNetX MNXR96057.
- Benzoate [extracellular space] <-> Benzoate [cytosol]. Benzoate transport (diffusion), spontaneous (no gene). Rhea 32811, 32812; MetaNetX MNXR96370.
- ATP [cytosol] + 2 Calcium [cytosol] + H2O [cytosol] -> ADP [cytosol] + 2 Calcium [extracellular space] + H+ [extracellular space] + Phosphate [cytosol]. CAATPS, encoded by k141_28_26. MetaNetX MNXR96438.
- CO2 [extracellular space] <-> CO2 [cytosol]. CO2 transporter via diffusion, spontaneous (no gene). MetaNetX MNXR96810.
- ATP [cytosol] + Deoxyribose [extracellular space] + H2O [cytosol] -> ADP [cytosol] + Deoxyribose [cytosol] + H+ [cytosol] + Phosphate [cytosol]. Deoxyribose transport via ABC system, encoded by k141_92_11. MetaNetX MNXR97782.
- H+ [extracellular space] + D-Lactate [extracellular space] -> H+ [cytosol] + D-Lactate [cytosol]. D lactate transport via proton symport, encoded by k141_59_98. MetaNetX MNXR97838.
- Fe2+ [extracellular space] -> Fe2+ [cytosol]. Iron  II  transport, encoded by k141_117_130 or k141_23_19 or k141_3_38 or k141_92_2. Rhea 28486, 28487; MetaNetX MNXR99505.
- Glycolaldehyde [extracellular space] <-> Glycolaldehyde [cytosol]. Glycoaldehydye reversible transport, no gene assigned. MetaNetX MNXR100061.
- D-Glucose [extracellular space] + H+ [extracellular space] -> D-Glucose [cytosol] + H+ [cytosol]. D-glucose transport in via proton symport, encoded by k141_132_6 or k141_87_83. MetaNetX MNXR100238.
- D-Glyceraldehyde [extracellular space] <-> D-Glyceraldehyde [cytosol]. Glyceraldehyde facilitated diffusion, encoded by k141_100_43. MetaNetX MNXR100311.
- Glycolate [extracellular space] <-> Glycolate [cytosol]. Glycolate transport via diffusion, no gene assigned. Rhea 29447, 29448; MetaNetX MNXR100333.
- Glycolate [extracellular space] + H+ [extracellular space] -> Glycolate [cytosol] + H+ [cytosol]. Glycolate transport via proton symport, reversible, encoded by k141_59_98. Rhea 29411, 29412; MetaNetX MNXR100334.
- Glycerol [cytosol] <-> Glycerol [extracellular space]. Glycerol transport via channel, encoded by k141_100_43. Rhea 29675, 29676; MetaNetX MNXR100343.
- Glycine [extracellular space] + H+ [extracellular space] -> Glycine [cytosol] + H+ [cytosol]. Glycine reversible transport via proton symport, encoded by k141_3_29. Rhea 28899, 28900; MetaNetX MNXR100368.
- Glycine [extracellular space] + Sodium [extracellular space] -> Glycine [cytosol] + Sodium [cytosol]. Glycine transport via sodium symport, encoded by k141_87_59. MetaNetX MNXR100351.
- Guanine [extracellular space] <-> Guanine [cytosol]. Guanine transport, encoded by k141_41_119. MetaNetX MNXR100465.
- H2O [extracellular space] <-> H2O [cytosol]. H2O transport via diffusion, encoded by k141_100_43 or k141_130_119 or k141_132_6 (can also be spontaneous). Rhea 29667, 29668; MetaNetX MNXR98641.
- H+ [extracellular space] + Potassium [extracellular space] -> H+ [cytosol] + Potassium [cytosol]. Potassium reversible transport  via proton symport, encoded by k141_22_3 or (k141_22_3 and k141_58_3). Rhea 28490, 28491; MetaNetX MNXR100951.
- H+ [extracellular space] + Lactose [extracellular space] -> H+ [cytosol] + Lactose [cytosol]. Lactose transport via proton symport, no gene assigned. Rhea 28867, 28868; MetaNetX MNXR101025.
- H+ [extracellular space] + L-Lactate [extracellular space] -> H+ [cytosol] + L-Lactate [cytosol]. L lactate reversible transport via proton symport, encoded by k141_59_98. Rhea 29415, 29416; MetaNetX MNXR101277.
- H+ [extracellular space] + D-Mannose [extracellular space] -> H+ [cytosol] + D-Mannose [cytosol]. D mannose transport in via proton symport, encoded by k141_119_119 or k141_2_38. MetaNetX MNXR101403.
- Sodium [extracellular space] -> Sodium [cytosol]. Sodium transport (uniport), encoded by k141_132_6 or k141_25_58. Rhea 34963, 34964; MetaNetX MNXR101804.
- H+ [extracellular space] + Sodium [cytosol] -> H+ [cytosol] + Sodium [extracellular space]. Sodium proton antiporter  HNA is 11, encoded by k141_111_7 or k141_120_52 or k141_122_18 or k141_133_6. Rhea 29419, 29420; MetaNetX MNXR101803.
- Ammonium [extracellular space] <-> Ammonium [cytosol]. Ammonia reversible transport, encoded by k141_58_8. Rhea 28747, 28748; MetaNetX MNXR101950.
- Nitric oxide [extracellular space] <-> Nitric oxide [cytosol]. NO transport (diffusion), no gene assigned. MetaNetX MNXR101998.
- Octadecenoate (n-C18:1) [extracellular space] <-> Octadecenoate (n-C18:1) [cytosol]. Octadecenoate  n C181  transport in via uniport, no gene assigned. Rhea 33655, 33656; MetaNetX MNXR99110.
- Phenylacetaldehyde [cytosol] <-> Phenylacetaldehyde [extracellular space]. Phenylacetaldehyde transport  extracellular, no gene assigned. MetaNetX MNXR102312.
- Protoheme [extracellular space] <-> Protoheme [cytosol]. Heme transport, no gene assigned. MetaNetX MNXR102625.
- H+ [extracellular space] + Phosphate [extracellular space] -> H+ [cytosol] + Phosphate [cytosol]. Phosphate reversible transport via symport, encoded by k141_127_9 or k141_22_34. Rhea 29939, 29940; MetaNetX MNXR102872.
- H+ [extracellular space] + L-Proline [extracellular space] -> H+ [cytosol] + L-Proline [cytosol]. L proline reversible transport via proton symport, encoded by k141_122_43. Rhea 28963, 28964; MetaNetX MNXR103211.
- Sodium [extracellular space] + L-Proline [extracellular space] -> Sodium [cytosol] + L-Proline [cytosol]. Na+/Proline-L symporter, encoded by k141_25_58. Rhea 28967, 28968; MetaNetX MNXR103197.
- Ornithine [cytosol] + Putrescine [extracellular space] <-> Ornithine [extracellular space] + Putrescine [cytosol]. Putrescine/ornithine antiporter, no gene assigned. Rhea 28827, 28828; MetaNetX MNXR103336.
- H+ [extracellular space] + Spermidine [cytosol] -> H+ [cytosol] + Spermidine [extracellular space]. Spermidine transport in via proton antiport, no gene assigned. Rhea 28735, 28736; MetaNetX MNXR104497.
- H+ [extracellular space] + Succinate [extracellular space] -> H+ [cytosol] + Succinate [cytosol]. Succinate transport via proton symport, encoded by k141_51_7. MetaNetX MNXR104622.
- Thymine [extracellular space] <-> Thymine [cytosol]. Thymine reversible transport via facilated diffusion, encoded by k141_41_119. MetaNetX MNXR104853.
- Uracil [extracellular space] <-> Uracil [cytosol]. Uracil transport via facilated diffusion, encoded by k141_124_122 or k141_41_119. Rhea 27318, 27319; MetaNetX MNXR105147.
- Urea [extracellular space] <-> Urea [cytosol]. Urea transport via facilitate diffusion, encoded by k141_100_43 or k141_132_6 or k141_25_58. Rhea 32799, 32800; MetaNetX MNXR105156.
- D-Xylose [extracellular space] <-> D-Xylose [cytosol]. D xylose reversible transport, encoded by k141_41_437. MetaNetX MNXR105270.

Genes: k141_3_29, k141_87_59, k141_28_26, k141_92_11, k141_59_98, k141_117_130, k141_23_19, k141_3_38, k141_92_2, k141_132_6, k141_87_83, k141_100_43, k141_41_119, k141_130_119, k141_22_3, k141_58_3, k141_119_119, k141_2_38, k141_25_58, k141_111_7, k141_120_52, k141_122_18, k141_133_6, k141_58_8, k141_127_9, k141_22_34, k141_122_43, k141_51_7, k141_124_122, k141_41_437